One subsystem of Shewanella_amazonensis_SB2B_SEED_model (yw595/SEED), a genome-scale metabolic model of Shewanella amazonensis SB2B: 7 reactions and 6 genes.

reaction | equation | compartment | EC | gene rule | PMID
thiosulfate:cyanide sulfurtranserase | HCN + H2S2O3 ⇌ Sulfite + Thiocyanate | cytosol | 2.8.1.1 | peg.102 | -
ATP:glycerol 3-phosphotransferase | ATP + Glycerol ⇌ ADP + Glycerol-3-phosphate | cytosol | 2.7.1.30 | peg.354 | -
sn-Glycero-3-phosphoethanolamine glycerophosphohydrolase | H2O + Glycerophosphoethanolamine ⇌ Glycerol-3-phosphate + Aminoethanol | cytosol | 3.1.4.46 | (peg.3009) or (peg.3135) | -
sn-Glycerol-3-phosphate:NAD+ 2-oxidoreductase | NAD + Glycerol-3-phosphate ⇌ NADH + H+ + Glycerone-phosphate | cytosol | 1.1.1.8 | peg.67 | -
sn-Glycerol-3-phosphate:(acceptor) 2-oxidoreductase | FAD + Glycerol-3-phosphate ⇌ Glycerone-phosphate + FADH2 | cytosol | 1.1.99.5 | peg.658 | -
sn-Glycerol-3-phosphate:NADP+ 2-oxidoreductase | NADP + Glycerol-3-phosphate ⇌ NADPH + H+ + Glycerone-phosphate | cytosol | 1.1.1.94 | peg.67 | -
sn-Glycero-3-phosphocholine glycerophosphohydrolase | H2O + Glycerophosphocholine ⇌ Glycerol-3-phosphate + Choline | cytosol | 3.1.4.46 | (peg.3009) or (peg.3135) | -

Subsystem: Glycerol and Glycerol-3-phosphate Uptake and Utilization